Cell wall in an organism or community that the file does not name
Subsystem of iYO844 (SBRG/bigg_models_data), a genome-scale metabolic model of an organism or community that the file does not name. It holds 27 reactions and 40 genes.

1. D alanine D alanine ligase reversible (ALAALA), EC 6.3.2.4
   2 D Alanine + ATP ⇌ ADP + D Alanyl D alanine + H + Phosphate  (cytosol)
   Genes: BG11932

2. UDP N acetylmuramoyl L alanyl D glutamyl meso 2 6 diaminopimeloyl D alanyl D alanine synthetase (UGMDDS), EC 6.3.2.15
   D Alanyl D alanine + ATP + UDP N acetylmuramoyl L alanyl D gamma glutamyl meso 2 6 diaminopimelate → ADP + H + Phosphate + UDP N acetylmuramoyl L alanyl D glutamyl meso 2 6 diaminopimeloyl D alanyl D alanine  (cytosol)
   Genes: BG12084

3. phospho N acetylmuramoyl pentapeptide transferase meso 2 6 diaminopimelate (PAPPT3), EC 2.7.8.13
   Undecaprenyl phosphate + UDP N acetylmuramoyl L alanyl D glutamyl meso 2 6 diaminopimeloyl D alanyl D alanine → Undecaprenyl diphospho N acetylmuramoyl L alanyl D glutamyl meso 2 6 diaminopimeloyl D alanyl D alanine + UMP  (cytosol)
   Genes: BG10224

4. UDP N acetylglucosamine N acetylmuramyl pentapeptide pyrophosphoryl undecaprenol N acetylglucosamine transferase (UAGPT3), EC 2.4.1.227
   UDP N acetyl D glucosamine + Undecaprenyl diphospho N acetylmuramoyl L alanyl D glutamyl meso 2 6 diaminopimeloyl D alanyl D alanine → H + Undecaprenyl diphospho N acetylmuramoyl N acetylglucosamine L alanyl D glutamyl meso 2 6 diaminopimeloyl D alanyl D alanine + UDP  (cytosol)
   Genes: BG10227

5. Peptidoglycan subunit synthesis (PPTGS_BS)
   Undecaprenyl diphospho N acetylmuramoyl N acetylglucosamine L alanyl D glutamyl meso 2 6 diaminopimeloyl D alanyl D alanine → H + Peptidoglycan subunit of Bacillus subtilis + Undecaprenyl diphosphate  (cytosol)

6. undecaprenyl diphosphatase (UDCPDP), EC 3.6.1.27
   H2O + Undecaprenyl diphosphate → H + Phosphate + Undecaprenyl phosphate  (cytosol)
   Genes: BG13951

7. teichuronic acid n45 unlinked GalNAc GlcA repeated (TEICH45)
   45 UDP N acetyl D galactosamine + 45 UDP D glucuronate ⇌ 45 H + teichuronic acid GlcA GalNac 45 repeating unit + 45 UDP + 45 UMP  (cytosol)
   Genes: BG12688 and BG12689 and BG12690 and BG12692 and BG12694 and BG12695

8. N acetylmuramoyl L alanine amidase (AMAA), EC 3.5.1.28
   N Acetyl D muramoyl L alanine + H2O → N Acetyl D muramoate + L Alanine  (cytosol)
   Genes: BG10505 and BG10825 and BG11514 and BG11633 and BG10407

9. UDP N acetylmuramoyl L alanine synthetase (UAMAS), EC 6.3.2.8
   L Alanine + ATP + UDP N acetylmuramate → ADP + H + Phosphate + UDP N acetylmuramoyl L alanine  (cytosol)
   Genes: BG10973

10. UDP N acetylmuramoyl L alanyl D glutamate synthetase (UAMAGS), EC 6.3.2.9
   ATP + D Glutamate + UDP N acetylmuramoyl L alanine → ADP + H + Phosphate + UDP N acetylmuramoyl L alanyl D glutamate  (cytosol)
   Genes: BG10225

11. UDP N acetylmuramoyl L alanyl D glutamyl meso 2 6 diaminopimelate synthetase (UAAGDS), EC 6.3.2.13
   meso 2 6 Diaminoheptanedioate + ATP + UDP N acetylmuramoyl L alanyl D glutamate → ADP + H + Phosphate + UDP N acetylmuramoyl L alanyl D gamma glutamyl meso 2 6 diaminopimelate  (cytosol)
   Genes: BG10223

12. glucosamine 1 phosphate N acetyltransferase (G1PACTr), EC 2.3.1.157
   Acetyl CoA + D Glucosamine 1 phosphate ⇌ N Acetyl D glucosamine 1 phosphate + CoA + H  (cytosol)
   Genes: BG10113

13. UDP N acetylglucosamine diphosphorylase (UAGDPr), EC 2.7.7.23
   N Acetyl D glucosamine 1 phosphate + H + UTP ⇌ Diphosphate + UDP N acetyl D glucosamine  (cytosol)
   Genes: BG10113

14. lipoteichoic acid synthesis n24 linked N acetylglucosamine substituted (LIPO2S24_BS)
   2400 CDPglycerol + diglucosyl 1 2 diacylglycerol + 2400 UDP N acetyl D glucosamine → 2400 CMP + 4800 H + lipoteichoic acid n24 linked N acetyl D glucosamine + 2400 UDP  (cytosol)

15. glycerol teichoic acid n45 unlinked unsubstituted (TECA1S45)
   45 CDPglycerol + UDP N acetyl D glucosamine + UDP N acetyl D mannosamine → 45 CMP + glycerol teichoic acid n45 unlinked unsubstituted + 46 H + UDP + UMP  (cytosol)
   Genes: BG10450 and BG10451 and BG10725 and BG11205 and BG11191 and BG12684

16. glycerol teichoic acid n45 unlinked D ala substituted (TECA2S45)
   45 D Alanine + 45 ATP + 45 CDPglycerol + 45 H2O + UDP N acetyl D glucosamine + UDP N acetyl D mannosamine → 45 AMP + 45 CMP + glycerol teichoic acid n45 unlinked D ala substituted + 91 H + 45 Diphosphate + UDP + UMP  (cytosol)
   Genes: BG10551 and BG10550 and BG10549 and BG10548 and BG10450 and BG10451 and BG10725 and BG11205 and BG11191 and BG12684

17. glycerol teichoic acid n45 unlinked glucose substituted (TECA3S45)
   45 CDPglycerol + H2O + UDP N acetyl D glucosamine + UDP N acetyl D mannosamine + 45 UDPglucose → 45 CMP + glycerol teichoic acid n45 unlinked glucose substituted + 91 H + 46 UDP + UMP  (cytosol)
   Genes: BG10450 and BG10451 and BG10724 and BG10725 and BG11205 and BG11191 and BG12684

18. UDP N acetylglucosamine 1 carboxyvinyltransferase (UAGCVT), EC 2.5.1.7
   Phosphoenolpyruvate + UDP N acetyl D glucosamine → Phosphate + UDP N acetyl 3 O 1 carboxyvinyl D glucosamine  (cytosol)
   Genes: BG11955 or BG10414

19. UDP N acetylenolpyruvoylglucosamine reductase (UAPGR), EC 1.1.1.158
   H + Nicotinamide adenine dinucleotide phosphate reduced + UDP N acetyl 3 O 1 carboxyvinyl D glucosamine → NADP+ + UDP N acetylmuramate  (cytosol)
   Genes: BG10228

20. glycerol 3 phosphate cytidylyltransferase (G3PCT), EC 2.7.7.39
   CTP + sn Glycerol 3 phosphate + H → CDPglycerol + Diphosphate  (cytosol)
   Genes: BG10449

21. lipoteichoic acid synthesis n24 linked glucose substituted (LIPO1S24_BS)
   2400 CDPglycerol + diglucosyl 1 2 diacylglycerol + 2400 UDPglucose → 2400 CMP + 4800 H + lipoteichoic acid n24 linked glucose substituted + 2400 UDP  (cytosol)

22. lipoteichoic acid synthesis n24 unliked D alanine substituted (LIPO3S24_BS)
   2400 D Alanine + 2400 ATP + 2400 CDPglycerol + diglucosyl 1 2 diacylglycerol + 2400 H2O → 2400 AMP + 2400 CMP + 4800 H + lipoteichoic acid n24 linked D alanine substituted + 2400 Diphosphate  (cytosol)
   Genes: BG10551 and BG10550 and BG10549 and BG10548

23. lipoteichoic acid synthesis n24 linked unsubstituted (LIPO4S24_BS)
   2400 CDPglycerol + diglucosyl 1 2 diacylglycerol → 2400 CMP + 2400 H + lipoteichoic acid n24 linked unsubstituted  (cytosol)

24. UTP glucose 1 phosphate uridylyltransferase (GALU), EC 2.7.7.9
   D Glucose 1 phosphate + H + UTP ⇌ Diphosphate + UDPglucose  (cytosol)
   Genes: BG10402

25. minor teichoic acid synthesis n30 (TECA4S_BS)
   30 H2O + 30 UDP N acetyl D galactosamine + 30 UDPglucose → 60 H + minor teichoic acid acetylgalactosamine glucose phosphate n30 + 30 UDP + 30 UMP  (cytosol)
   Genes: BG11367 and BG11192

26. UDPglucose 6 dehydrogenase (UDPGD), EC 1.1.1.22
   H2O + 2 NAD+ + UDPglucose ⇌ 3 H + 2 Nicotinamide adenine dinucleotide reduced + UDP D glucuronate  (cytosol)
   Genes: BG12691

27. Hexosaminidase (HXAD), EC 3.2.1.52
   Chitobiose + H2O → 2 N Acetyl D glucosamine  (cytosol)
   Genes: BG10455

Genes: BG11932, BG10505, BG10825, BG11514, BG11633, BG10407, BG10113, BG10449, BG10402, BG10455, BG10551, BG10550, BG10549, BG10548, BG10224, BG10450, BG10451, BG10725, BG11205, BG11191, BG12684, BG10724, BG11367, BG11192, BG12688, BG12689, BG12690, BG12692, BG12694, BG12695, BG10223, BG11955, BG10414, BG10227, BG10225, BG10973, BG10228, BG13951, BG12691, BG12084